Pantothenate and CoA biosynthesis in Brevundimonas subvibrioides (strain ATCC 15264 / DSM 4735 / LMG 14903 / NBRC 16000 / CB 81)
Subsystem of Path2Models BMID000000140284, a genome-scale metabolic model of Brevundimonas subvibrioides (strain ATCC 15264 / DSM 4735 / LMG 14903 / NBRC 16000 / CB 81). It holds 20 reactions and 33 genes.
The model assigns no subsystems; reactions are grouped by the KEGG pathway of their KEGG reaction, so a group may be only a fragment of its pathway. Arrows are two-way because the pipeline did not curate directions.

- H(+) + 2 pyruvate <-> CO(2) + 2-acetyllactate in the intracellular. pyruvate:pyruvate acetaldehydetransferase (decarboxylating) (EC 2.2.1.6, 4.1.3.18), encoded by Bresu_3090 or Bresu_3091 or Bresu_3217 or MetaCyc_GHJJ_3148_MONOMER.
- H(+) + 2-acetyllactate + NADPH <-> NADP(+) + 2,3-dihydroxy-3-methylbutanoate in the intracellular. 2,3-Dihydroxy-3-methylbutanoate:NADP+ oxidoreductase (isomerizing) (EC 1.1.1.86), encoded by Bresu_2474 or Bresu_3092 or MetaCyc_GHJJ_2513_MONOMER or MetaCyc_GHJJ_3149_MONOMER.
- 2,3-dihydroxy-3-methylbutanoate <-> H2O + 3-methyl-2-oxobutanoate in the intracellular. 2,3-Dihydroxy-3-methylbutanoate hydro-lyase (EC 4.2.1.9), encoded by Bresu_2088 or Bresu_3093 or MetaCyc_GHJJ_2119_MONOMER or MetaCyc_GHJJ_3007_MONOMER or MetaCyc_GHJJ_3150_MONOMER.
- 3-methyl-2-oxobutanoate + L-glutamate <-> L-valine zwitterion + 2-oxoglutarate in the intracellular. L-Valine:2-oxoglutarate aminotransferase (EC 2.6.1.42, 2.6.1.6), encoded by Bresu_2823 or MetaCyc_GHJJ_2872_MONOMER.
- (6R)-5,10-methylenetetrahydrofolate + H2O + 3-methyl-2-oxobutanoate <-> (6S)-5,6,7,8-tetrahydrofolate + 2-dehydropantoate in the intracellular. 5,10-Methylenetetrahydrofolate:3-methyl-2-oxobutanoate hydroxymethyltransferase (EC 2.1.2.11), encoded by Bresu_2538 or MetaCyc_GHJJ_2578_MONOMER.
- H(+) + NADPH + 2-dehydropantoate <-> NADP(+) + (R)-pantoate in the intracellular. (R)-Pantoate:NADP+ 2-oxidoreductase (EC 1.1.1.169), encoded by Bresu_2767 or MetaCyc_GHJJ_2815_MONOMER.
- H(+) + diphosphate(3-) + AMP + (R)-pantothenate <-> beta-alanine zwitterion + ATP + (R)-pantoate in the intracellular. (R)-Pantoate:beta-alanine ligase (AMP-forming) (EC 6.3.2.1), encoded by Bresu_1576 or MetaCyc_GHJJ_1592_MONOMER.
- H(+) + L-aspartate(1-) <-> CO(2) + beta-alanine zwitterion in the intracellular. L-aspartate 1-carboxy-lyase (beta-alanine-forming) (EC 4.1.1.11, 4.1.1.15), encoded by Bresu_2790 or MetaCyc_GHJJ_2839_MONOMER.
- H2O + (R)-pantothenate <-> beta-alanine zwitterion + (R)-pantoate in the intracellular. Pantothenate amidohydrolase (EC 3.5.1.22), encoded by Bresu_1576.
- H(+) + N-[(R)-4-phosphonatopantothenoyl]-L-cysteinate <-> CO(2) + D-pantetheine 4'-phosphate in the intracellular. N-[(R)-4'-Phosphopantothenoyl]-L-cysteine carboxy-lyase (EC 4.1.1.36), encoded by Bresu_0227 or MetaCyc_GHJJ_228_MONOMER.
- H(+) + D-pantetheine 4'-phosphate + ADP <-> pantetheine + ATP in the intracellular. ATP:pantothenate 4'-phosphotransferase (EC 2.7.1.33, 2.7.1.34), encoded by Bresu_1954.
- H(+) + ATP + D-pantetheine 4'-phosphate <-> diphosphate(3-) + 3'-dephospho-CoA(2-) in the intracellular. ATP:pantetheine-4'-phosphate adenylyltransferase (EC 2.7.7.3), encoded by Bresu_1333 or MetaCyc_GHJJ_1346_MONOMER.
- H(+) + CoA + ADP <-> ATP + 3'-dephospho-CoA(2-) in the intracellular. ATP:dephospho-CoA 3'-phosphotransferase (EC 2.7.1.24), encoded by Bresu_0358 or MetaCyc_GHJJ_360_MONOMER.
- H2O + 3'-dephospho-CoA(2-) <-> 2 H(+) + AMP + D-pantetheine 4'-phosphate in the intracellular. Dephospho-CoA nucleotidohydrolase (EC 3.6.1.9), encoded by Bresu_1333.
- H2O + holo-[acyl-carrier protein] <-> apo-[acyl-carrier protein] + D-pantetheine 4'-phosphate in the intracellular. [Acyl-carrier-protein] 4'-pantetheine-phosphohydrolase (EC 3.1.4.14), no gene assigned.
- CoA + apo-[acyl-carrier protein] <-> adenosine 3',5'-bisphosphate + holo-[acyl-carrier protein] in the intracellular. CoA:apo-[acyl-carrier-protein] pantetheinephosphotransferase (EC 2.7.8.-, 2.7.8.7), encoded by Bresu_1966 or MetaCyc_GHJJ_1996_MONOMER.
- H(+) + diphosphate(3-) + AMP + N-[(R)-4-phosphonatopantothenoyl]-L-cysteinate <-> ATP + (R)-4'-phosphopantothenate + L-cysteine zwitterion in the intracellular. (R)-4'-Phosphopantothenate:L-cysteine ligase (EC 6.3.2.5), encoded by Bresu_0227.
- (R)-4'-phosphopantothenate + L-cysteine zwitterion + CTP(3-) <-> H(+) + diphosphate(3-) + CMP + N-[(R)-4-phosphonatopantothenoyl]-L-cysteinate in the intracellular. (R)-4'-Phosphopantothenate:L-cysteine ligase (EC 6.3.2.5), encoded by Bresu_0227 or MetaCyc_GHJJ_228_MONOMER.
- H(+) + N-[(R)-4-phosphonatopantothenoyl]-L-cysteinate + ADP <-> ATP + N-[(R)-pantothenoyl]-L-cysteinate in the intracellular. ATP:pantothenate 4'-phosphotransferase (EC 2.7.1.33), encoded by Bresu_1954.
- H(+) + (R)-4'-phosphopantothenate + ADP <-> ATP + (R)-pantothenate in the intracellular. ATP:pantothenate 4'-phosphotransferase (EC 2.7.1.33), encoded by Bresu_1954 or MetaCyc_GHJJ_1984_MONOMER.